CoA synthesis in Enterococcus faecium E3083
Subsystem of AGORA2 Enterococcus faecium E3083, a genome-scale metabolic model of Enterococcus faecium E3083, version 2.01. It holds 9 reactions and 10 genes.

1. acyl-carrier protein synthase (ACPS1), EC 2.7.8.7
   apoprotein + Coenzyme A → acyl carrier protein + proton + adenosine 3,5-bismonophosphate(4-)  (cytosol)
   Genes: OKO_RS10965

2. 2-dehydropantoate 2-reductase (DPR), EC 1.1.1.169
   2-Dehydropantoate + proton + Nicotinamide adenine dinucleotide phosphate - reduced → Nicotinamide adenine dinucleotide phosphate + (R)-Pantoate  (cytosol)
   Genes: 1138924.3.1118.peg or 1138924.3.1509.peg

3. Pantothenate Kinase (PNTK), EC 2.7.1.33
   ATP + (R)-Pantothenate → D-4-Phosphopantothenate + ADP + proton  (cytosol)
   Genes: 1138924.3.1753_7.peg

4. Phosphopantothenate-Cysteine Ligase (PPNCL3), EC 6.3.2.-, 6.3.2.5
   D-4-Phosphopantothenate + ATP + L-cysteine → N-((R)-4-Phosphopantothenoyl)-L-cysteine + AMP + proton + Diphosphate  (cytosol)
   Genes: OKO_RS08480 or OKO_RS08475

5. Phosphopantothenoylcysteine Decarboxylase (PPCDC), EC 4.1.1.36
   N-((R)-4-Phosphopantothenoyl)-L-cysteine + proton → Carbon dioxide + Pantetheine 4-phosphate  (cytosol)
   Genes: 1138924.3.1075.peg

6. Phosphopantetheine Adenylyltransferase (Ec 2.7.7.3) (PTPAT)
   ATP + proton + Pantetheine 4-phosphate → Dephospho-CoA + Diphosphate  (cytosol)
   Genes: 1138924.3.237_15.peg

7. Dephospho Coenzyme A Kinase (DPCOAK), EC 2.7.1.24
   ATP + Dephospho-CoA → ADP + Coenzyme A + proton  (cytosol)
   Genes: 1138924.3.575_12.peg

8. ATP:Pantothenate 4-Phosphotransferase (r0578), EC 2.7.1.33
   ATP + pantetheine ⇌ ADP + proton + Pantetheine 4-phosphate  (cytosol)
   Genes: 1138924.3.1753_7.peg

9. (R)-4-Phosphopantothenate:L-Cysteine Ligase Ec:6.3.2.5 (r0671)
   D-4-Phosphopantothenate + CTP + L-cysteine → N-((R)-4-Phosphopantothenoyl)-L-cysteine + CMP + proton + Diphosphate  (cytosol)
   Genes: 1138924.3.1074.peg

Genes: OKO_RS10965, 1138924.3.575_12.peg, 1138924.3.1118.peg, 1138924.3.1509.peg, 1138924.3.1753_7.peg, 1138924.3.1075.peg, OKO_RS08480, OKO_RS08475, 1138924.3.237_15.peg, 1138924.3.1074.peg